Lysine biosynthesis in Ruminococcaceae bacterium D5
Subsystem of 1520815.0 (lanl/friendlyNets), a genome-scale metabolic model of Ruminococcaceae bacterium D5. It holds 13 reactions and 10 genes.
The model file names no subsystems; reactions are grouped by the subsystem or pathway that their identifiers have in BiGG, VMH, KEGG or MetaCyc, so a group may be only a fragment of its pathway.

reaction | equation | compartment | EC | gene rule | PMID
L-aspartate-4-semialdehyde hydro-lyase [adding pyruvate and cyclizing; (2S,4S)-4-hydroxy-2,3,4,5-tetrahydrodipicolinate-forming] | Pyruvate + L-Aspartate4-semialdehyde <-> (2S,4S)-4-Hydroxy-2,3,4,5-tetrahydrodipicolinate + H2O + H+ | cytosol | 4.3.3.7 | SFJ06056.1 | -
2,3,4,5-tetrahydrodipicolinate:NADP+ 4-oxidoreductase | H2O + NADP + tetrahydrodipicolinate <-> NADPH + H+ + (2S,4S)-4-Hydroxy-2,3,4,5-tetrahydrodipicolinate | cytosol | - | SFJ06101.1 | -
2,3,4,5-tetrahydrodipicolinate:NAD+ 4-oxidoreductase | H2O + NAD + tetrahydrodipicolinate <-> NADH + H+ + (2S,4S)-4-Hydroxy-2,3,4,5-tetrahydrodipicolinate | cytosol | 1.17.1.8 | SFJ06101.1 | -
rxn03012 | L-2-Amino-6-oxopimelate -> H2O + H+ + tetrahydrodipicolinate | cytosol | 3.5.99.- | - | -
2,3,4,5-Tetrahydrodipicolinate:NADP+ oxidoreductase | NADP + tetrahydrodipicolinate <-> NADPH + H+ + Dihydrodipicolinate | cytosol | 1.3.1.26 | SFJ06101.1 | -
Acetyl-CoA:L-2,3,4,5-tetrahydrodipicolinate N2-acetyltransferase | H2O + Acetyl-CoA + tetrahydrodipicolinate -> CoA + L-2-Acetamido-6-oxopimelate | cytosol | 2.3.1.89 | - | -
Acetyl-L,L-diaminopimelate aminotransferase | L-2-Acetamido-6-oxopimelate + L-Glutamate -> 2-Oxoglutarate + N-acetyl-LL-2,6-diaminopimelate | cytosol | 2.6.1.- | - | -
LL-2,6-diaminoheptanedioate:2-oxoglutarate aminotransferase | 2-Oxoglutarate + LL-2,6-Diaminopimelate -> tetrahydrodipicolinate + H2O + L-Glutamate + H+ | cytosol | 2.6.1.83 | SFJ48694.1 | -
N6-Acetyl-LL-2,6-diaminoheptanedioate amidohydrolase | N-acetyl-LL-2,6-diaminopimelate + H2O <-> Acetate + LL-2,6-Diaminopimelate | cytosol | 3.5.1.47 | SFI67262.1 or SFJ49815.1 | -
LL-2,6-Diaminoheptanedioate 2-epimerase | LL-2,6-Diaminopimelate <-> meso-2,6-Diaminopimelate | cytosol | 5.1.1.7 | SFJ48646.1 or SFI92515.1 | -
UDP-N-acetylmuramoyl-L-alanyl-D-glutamate:(L)-meso-2,6-diaminoheptanedioate gamma-ligase (ADP-forming) | UDP-N-acetylmuramoyl-L-alanyl-D-glutamate + ATP + meso-2,6-Diaminopimelate -> UDP-N-acetylmuramoyl-L-alanyl-D-gamma-glutamyl-meso-2-6-diaminopimelate + ADP + Phosphate + H+ | cytosol | 6.3.2.13 | SFJ31714.1 | -
UDP-N-acetylmuramoyl-L-alanyl-D-glutamyl-meso-2,6-diaminoheptanedioate:D-alanyl-D-alanine ligase(ADP-forming) | ATP + Ala-Ala + UDP-N-acetylmuramoyl-L-alanyl-D-gamma-glutamyl-meso-2-6-diaminopimelate -> ADP + Phosphate + H+ + UDP-N-acetylmuramoyl-L-alanyl-D-glutamyl-6-carboxy-L-lysyl-D-alanyl- D-alanine | cytosol | 6.3.2.10, 6.3.2.15 | SFJ31759.1 | -
meso-2,6-diaminoheptanedioate carboxy-lyase (L-lysine-forming) | H+ + meso-2,6-Diaminopimelate -> L-Lysine + CO2 | cytosol | 4.1.1.20 | SFI94226.1 | -